2702.471 (emmamglass/bacterialvaginosis_interactions): genome-scale metabolic model of Gardnerella vaginalis
File 2702.471.sbml in the GitHub repository emmamglass/bacterialvaginosis_interactions.

The model has 709 reactions, 753 metabolites and 353 genes. Metabolites by compartment: cytosol 681, extracellular 72.
The model file names no subsystems; reactions are grouped by the subsystem or pathway that their identifiers have in BiGG, VMH, KEGG or MetaCyc, so a group may be only a fragment of its pathway.

Subsystems (reactions, genes):
- Reactions with no subsystem: 91, 36
- Exchange and demand reactions: 73, 0
- Transport: 66, 0
- Purine metabolism: 58, 51
- Pyrimidine metabolism: 36, 37
- Fatty acid biosynthesis: 34, 6
- Cysteine and methionine metabolism: 16, 15
- Glycolysis / Gluconeogenesis: 15, 23
- Phenylalanine, tyrosine and tryptophan biosynthesis: 14, 13
- Pentose phosphate pathway: 13, 14
- One carbon pool by folate: 13, 8
- Nicotinate and nicotinamide metabolism: 12, 11
- Amino sugar and nucleotide sugar metabolism: 12, 9
- Starch and sucrose metabolism: 12, 13
- Arginine and proline metabolism: 12, 9
- Glycine, serine and threonine metabolism: 11, 11
- Folate biosynthesis: 10, 6
- Porphyrin and chlorophyll metabolism: 9, 10
- Pantothenate and CoA biosynthesis: 9, 6
- Terpenoid backbone biosynthesis: 9, 7
- Peptidoglycan biosynthesis: 8, 7
- Thiamine metabolism: 7, 6
- Alanine, aspartate and glutamate metabolism: 7, 10
- Phenylalanine metabolism: 6, 5
- Drug metabolism - other enzymes: 6, 5
- Glycerophospholipid metabolism: 6, 5
- Sphingolipid metabolism: 5, 3
- Galactose metabolism: 5, 9
- Pyruvate metabolism: 5, 4
- Riboflavin metabolism: 5, 4
- Lysine biosynthesis: 4, 7
- Streptomycin biosynthesis: 4, 5
- Fructose and mannose metabolism: 4, 4
- Glycerolipid metabolism: 4, 6
- Selenocompound metabolism: 4, 9
- Valine, leucine and isoleucine degradation: 4, 3
- Vitamin B6 metabolism: 4, 2
- Carbon fixation in photosynthetic organisms: 3, 3
- Methane metabolism: 3, 3
- D-Glutamine and D-glutamate metabolism: 3, 5
- Tyrosine metabolism: 3, 4
- Citrate cycle (TCA cycle): 3, 4
- Tryptophan metabolism: 3, 3
- Drug metabolism - cytochrome P450: 3, 1
- Nitrogen metabolism: 3, 5
- Valine, leucine and isoleucine biosynthesis: 3, 3
- D-Alanine metabolism: 2, 4
- Biotin metabolism: 2, 2
- Fatty Acid Degradation: 2, 3
- Aminoacyl-tRNA biosynthesis: 2, 4
- Glyoxylate and dicarboxylate metabolism: 2, 3
- Cyanoamino acid metabolism: 2, 1
- Chloroalkane and chloroalkene degradation: 2, 3
- Naphthalene degradation: 2, 2
- Butanoate metabolism: 2, 2
- Ubiquinone and other terpenoid-quinone biosynthesis: 2, 2
- Propanoate metabolism: 2, 2
- Taurine and hypotaurine metabolism: 2, 1
- Inositol phosphate metabolism: 2, 1
- Glutathione metabolism: 2, 1
- archaetidylserine and archaetidylethanolamine biosynthesis: 2, 0
- Carotenoid biosynthesis: 2, 0
- pyoverdine I biosynthesis: 2, 0
- hypotaurine degradation: 2, 0
- Biosynthesis of ansamycins: 1, 1
- molybdenum cofactor biosynthesis: 1, 3
- Fatty acid elongation: 1, 1
- Synthesis and degradation of ketone bodies: 1, 1
- Ascorbate and aldarate metabolism: 1, 1
- lactose degradation II: 1, 2
- Limonene and pinene degradation: 1, 1
- Caprolactam degradation: 1, 1
- Steroid hormone biosynthesis: 1, 1
- Styrene degradation: 1, 1
- Aminobenzoate degradation: 1, 1
- cyanate degradation: 1, 1
- Pentose and glucuronate interconversions: 1, 1
- Chlorocyclohexane and chlorobenzene degradation: 1, 1
- Phenylpropanoid biosynthesis: 1, 1
- Metabolism of xenobiotics by cytochrome P450: 1, 1
- Retinol metabolism: 1, 1
- Butirosin and neomycin biosynthesis: 1, 1
- superpathway of seleno-compound metabolism: 1, 1
- phenazine-1-carboxylate biosynthesis: 1, 1
- C5-Branched dibasic acid metabolism: 1, 1
- Sulfur metabolism: 1, 1
- enterobacterial common antigen biosynthesis: 1, 1
- poly(ribitol phosphate) wall teichoic acid biosynthesis I (B. subtilis): 1, 0
- indole-3-acetate degradation: 1, 0
- cellulose degradation I (cellulosome): 1, 0
- fructoselysine and psicoselysine degradation: 1, 0
- assimilatory sulfate reduction II: 1, 0
- superpathway of ergosterol biosynthesis I: 1, 0
- L-methionine biosynthesis IV (archaea): 1, 0
- superpathway of phospholipid biosynthesis I (bacteria): 1, 0
- iron reduction and absorption: 1, 0
- hydrogen production I: 1, 0

Biomass reaction Biomass Reaction: 0.4 Protein biosynthesis + 0.15 RNA transcription + 0.05 DNA replication + 0.05 Lipid + 0.2 Cell Wall polymer + 0.2 Cofactor Pool + 20 H2O + 20 ATP => Biomass + 20 ADP + 20 Phosphate